# Metabolic pathways - Aminobacter sp. NyZ550 (part 2 of 5)
KEGG pathway amio01100
Organism: Aminobacter sp. NyZ550 (Prokaryotes > Bacteria > Alphaproteobacteria > Aminobacter)
Genes are placed on KEGG's reference pathway by orthology. The organism may not use every step.
Only part of this genome's gene assignments is listed here.

Glycolysis (Embden-Meyerhof pathway), glucose => pyruvate (module M00001, complete in this genome):
(4) D-Fructose 1,6-bisphosphate <=> Glycerone phosphate + D-Glyceraldehyde 3-phosphate (R01068, EC 4.1.2.13). Catalysed by fructose-bisphosphate aldolase, class I: N7E70_007060.
(5) Glycerone phosphate <=> D-Glyceraldehyde 3-phosphate. D-Glyceraldehyde 3-phosphate <=> Glycerone phosphate (R01015, EC 5.3.1.1). Catalysed by triosephosphate isomerase (TIM): tpiA (N7E70_018780).
(6) D-Glyceraldehyde 3-phosphate <=> 3-Phospho-D-glyceroyl phosphate. D-Glyceraldehyde 3-phosphate + Orthophosphate + NAD+ <=> 3-Phospho-D-glyceroyl phosphate + NADH + H+ (R01061, EC 1.2.1.12). Catalysed by glyceraldehyde 3-phosphate dehydrogenase (phosphorylating): gap (N7E70_007090).
(7) 3-Phospho-D-glyceroyl phosphate <=> 3-Phospho-D-glycerate. Reaction R01512.
(8) 3-Phospho-D-glycerate <=> 2-Phospho-D-glycerate. Reaction R01518.
(9) 2-Phospho-D-glycerate <=> Phosphoenolpyruvate. 2-Phospho-D-glycerate <=> Phosphoenolpyruvate + H2O (R00658, EC 4.2.1.11). Catalysed by enolase 1/2/3: eno (N7E70_018735).
(10) Phosphoenolpyruvate <=> Pyruvate. ATP + Pyruvate <=> ADP + Phosphoenolpyruvate (R00200, EC 2.7.1.40). Catalysed by pyruvate kinase: pyk (N7E70_006680).

Glyoxylate cycle (module M00012, complete in this genome):
(1) Acetyl-CoA + Oxaloacetate <=> Citrate. Reaction R00351.
(2) Citrate <=> cis-Aconitate. Citrate <=> cis-Aconitate + H2O (R01325, EC 4.2.1.3). Catalysed by aconitate hydratase A / 2-methylisocitrate dehydratase: acnA (N7E70_004590).
(3) cis-Aconitate <=> Isocitrate. Isocitrate <=> cis-Aconitate + H2O (R01900, EC 4.2.1.3). Catalysed by aconitate hydratase A / 2-methylisocitrate dehydratase: acnA.
(4) Isocitrate <=> Glyoxylate. Isocitrate <=> Succinate + Glyoxylate (R00479, EC 4.1.3.1). Catalysed by isocitrate/methylisocitrate lyase: aceA (N7E70_025735).
(5) Acetyl-CoA + Glyoxylate <=> (S)-Malate. (S)-Malate + CoA <=> Acetyl-CoA + H2O + Glyoxylate (R00472, EC 2.3.3.9). Catalysed by malate synthase: N7E70_002875.
(6) (S)-Malate <=> Oxaloacetate. Reaction R00342 (mdh), as in step 7 of module M00011.

Denitrification, nitrate => nitrogen (module M00529, complete in this genome):
(1) Nitrate <=> Nitrite. Nitrite + Acceptor + H2O <=> Nitrate + Reduced acceptor (R00798, EC 1.7.99.-). Catalysed by nitrate reductase (cytochrome): napA (N7E70_025020).
  Alternative to step 1: Nitrate <=> Nitrite. 2 Ferrocytochrome + Nitrate <=> 2 Ferricytochrome + Nitrite + H2O (R03071, EC 1.9.6.1). Catalysed by nitrate reductase (cytochrome): napA.
(2) Nitrite <=> Nitric oxide. Nitric oxide + H2O + Ferricytochrome c <=> Nitrite + Ferrocytochrome c + H+ (R00783, EC 1.7.2.1). Catalysed by nitrite reductase (NO-forming): nirK (N7E70_025005). Alternatively: Nitric oxide + H2O + Oxidized azurin <=> Nitrite + Reduced azurin + H+ (R00785, EC 1.7.2.1). Catalysed by nitrite reductase (NO-forming): nirK.
(3) Nitric oxide <=> Nitrous oxide. Reaction R00294.
(4) Nitrous oxide <=> Nitrogen. Nitrogen + 2 Ferricytochrome c + H2O <=> Nitrous oxide + 2 Ferrocytochrome c + 2 H+ (R02804, EC 1.7.2.4). Catalysed by nitrous-oxide reductase: nosZ (N7E70_024945).

UDP-MurNAc biosynthesis, Fru-6P => UDP-MurNAc (module M00995, complete in this genome):
(1) D-Fructose 6-phosphate <=> D-Glucosamine 6-phosphate. Reaction R00768.
(2) D-Glucosamine 6-phosphate <=> alpha-D-Glucosamine 1-phosphate. Reaction R02060.
(3) alpha-D-Glucosamine 1-phosphate <=> N-Acetyl-alpha-D-glucosamine 1-phosphate. Acetyl-CoA + alpha-D-Glucosamine 1-phosphate <=> CoA + N-Acetyl-alpha-D-glucosamine 1-phosphate (R05332, EC 2.3.1.157). Catalysed by bifunctional UDP-N-acetylglucosamine pyrophosphorylase / glucosamine-1-phosphate N-acetyltransferase: glmU (N7E70_018115).
(4) N-Acetyl-alpha-D-glucosamine 1-phosphate <=> UDP-N-acetyl-alpha-D-glucosamine. UTP + N-Acetyl-alpha-D-glucosamine 1-phosphate <=> Diphosphate + UDP-N-acetyl-alpha-D-glucosamine (R00416, EC 2.7.7.23). Catalysed by bifunctional UDP-N-acetylglucosamine pyrophosphorylase / glucosamine-1-phosphate N-acetyltransferase: glmU.
(5) UDP-N-acetyl-alpha-D-glucosamine <=> UDP-N-acetyl-3-(1-carboxyvinyl)-D-glucosamine. Phosphoenolpyruvate + UDP-N-acetyl-alpha-D-glucosamine <=> UDP-N-acetyl-3-(1-carboxyvinyl)-D-glucosamine + Orthophosphate (R00660, EC 2.5.1.7). Catalysed by UDP-N-acetylglucosamine 1-carboxyvinyltransferase: murA (N7E70_025955).
(6) UDP-N-acetyl-3-(1-carboxyvinyl)-D-glucosamine <=> UDP-N-acetylmuramate. UDP-N-acetylmuramate + NAD+ <=> UDP-N-acetyl-3-(1-carboxyvinyl)-D-glucosamine + NADH + H+ (R03191, EC 1.3.1.98). Catalysed by UDP-N-acetylmuramate dehydrogenase: murB (N7E70_013205). Alternatively: UDP-N-acetylmuramate + NADP+ <=> UDP-N-acetyl-3-(1-carboxyvinyl)-D-glucosamine + NADPH + H+ (R03192, EC 1.3.1.98). Catalysed by UDP-N-acetylmuramate dehydrogenase: murB.

Shikimate pathway, phosphoenolpyruvate + erythrose-4P => chorismate (module M00022, complete in this genome):
(1) Phosphoenolpyruvate + D-Erythrose 4-phosphate <=> 2-Dehydro-3-deoxy-D-arabino-heptonate 7-phosphate. Reaction R01826.
(2) 2-Dehydro-3-deoxy-D-arabino-heptonate 7-phosphate <=> 3-Dehydroquinate. 2-Dehydro-3-deoxy-D-arabino-heptonate 7-phosphate <=> 3-Dehydroquinate + Orthophosphate (R03083, EC 4.2.3.4). Catalysed by 3-dehydroquinate synthase: aroB (N7E70_007905).
(3) 3-Dehydroquinate <=> 3-Dehydroshikimate. 3-Dehydroquinate <=> 3-Dehydroshikimate + H2O (R03084, EC 4.2.1.10). Catalysed by 3-dehydroquinate dehydratase II: aroQ (N7E70_015700).
(4) 3-Dehydroshikimate <=> Shikimate. Reaction R02413.
(5) Shikimate <=> Shikimate 3-phosphate. Reaction R02412.
(6) Shikimate 3-phosphate <=> 5-O-(1-Carboxyvinyl)-3-phosphoshikimate. Phosphoenolpyruvate + Shikimate 3-phosphate <=> Orthophosphate + 5-O-(1-Carboxyvinyl)-3-phosphoshikimate (R03460, EC 2.5.1.19). Catalysed by 3-phosphoshikimate 1-carboxyvinyltransferase: aroA (N7E70_003140).
(7) 5-O-(1-Carboxyvinyl)-3-phosphoshikimate <=> Chorismate. 5-O-(1-Carboxyvinyl)-3-phosphoshikimate <=> Chorismate + Orthophosphate (R01714, EC 4.2.3.5). Catalysed by chorismate synthase: aroC (N7E70_024120).

Pyrimidine degradation, uracil => beta-alanine, thymine => 3-aminoisobutanoate (module M00046, complete in this genome):
(1) Uracil <=> 5,6-Dihydrouracil. 5,6-Dihydrouracil + NAD+ <=> Uracil + NADH + H+ (R00977, EC 1.3.1.1). Catalysed by dihydropyrimidine dehydrogenase (NAD+) subunit PreA: preA (N7E70_012880).
(2) 5,6-Dihydrouracil <=> 3-Ureidopropionate. 5,6-Dihydrouracil + H2O <=> 3-Ureidopropionate (R02269, EC 3.5.2.2). Catalysed by dihydropyrimidinase: hydA (N7E70_012935).
(3) 3-Ureidopropionate <=> beta-Alanine. Reaction R00905.
(4) New starting compound: Thymine <=> (R)-5,6-Dihydrothymine. (R)-5,6-Dihydrothymine + NAD+ <=> Thymine + NADH + H+ (R11026, EC 1.3.1.1). Catalysed by dihydropyrimidine dehydrogenase (NAD+) subunit PreA: preA.
(5) (R)-5,6-Dihydrothymine <=> (R)-3-Ureidoisobutyrate. (R)-5,6-Dihydrothymine + H2O <=> (R)-3-Ureidoisobutyrate (R03055, EC 3.5.2.2). Catalysed by dihydropyrimidinase: hydA.
(6) (R)-3-Ureidoisobutyrate <=> (R)-3-Amino-2-methylpropanoate. Reaction R04666.

Leucine biosynthesis, 2-oxoisovalerate => 2-oxoisocaproate (module M00432, complete in this genome):
(1) 3-Methyl-2-oxobutanoic acid + Acetyl-CoA <=> alpha-Isopropylmalate. alpha-Isopropylmalate + CoA <=> Acetyl-CoA + 3-Methyl-2-oxobutanoic acid + H2O (R01213, EC 2.3.3.13). Catalysed by 2-isopropylmalate synthase: leuA (N7E70_011050), cimA (N7E70_022705).
(2) alpha-Isopropylmalate => (2R,3S)-3-Isopropylmalate. alpha-Isopropylmalate <=> 2-Isopropylmaleate + H2O (R03968, EC 4.2.1.33). Catalysed by 3-isopropylmalate/(R)-2-methylmalate dehydratase large subunit: leuC (N7E70_004765); 3-isopropylmalate/(R)-2-methylmalate dehydratase small subunit: leuD (N7E70_004030). Then: (2R,3S)-3-Isopropylmalate <=> 2-Isopropylmaleate + H2O (R04001, EC 4.2.1.33). Catalysed by 3-isopropylmalate/(R)-2-methylmalate dehydratase large subunit: leuC; 3-isopropylmalate/(R)-2-methylmalate dehydratase small subunit: leuD.
(3) (2R,3S)-3-Isopropylmalate <=> 4-Methyl-2-oxopentanoate. (2R,3S)-3-Isopropylmalate + NAD+ <=> (2S)-2-Isopropyl-3-oxosuccinate + NADH + H+ (R04426, EC 1.1.1.85). Catalysed by 3-isopropylmalate dehydrogenase: leuB (N7E70_004010). Then: 4-Methyl-2-oxopentanoate + CO2 <=> (2S)-2-Isopropyl-3-oxosuccinate (R01652). Non-enzymatic.

Lipoic acid biosynthesis, plants and bacteria, octanoyl-ACP => dihydrolipoyl-E2/H (module M00881, complete in this genome):
(1) Octanoyl-[acp] <=> [Lipoyl-carrier protein E2]-N6-octanoyl-L-lysine. Octanoyl-[acp] + Lipoyl-carrier protein E2 <=> [Lipoyl-carrier protein E2]-N6-octanoyl-L-lysine + Acyl-carrier protein (R12427, EC 2.3.1.181). Catalysed by lipoyl(octanoyl) transferase: lipB (N7E70_013930).
(2) [Lipoyl-carrier protein E2]-N6-octanoyl-L-lysine <=> Enzyme N6-(dihydrolipoyl)lysine. [Lipoyl-carrier protein E2]-N6-octanoyl-L-lysine + [Fe-S] cluster scaffold protein carrying a [4Fe-4S]2+ cluster + 2 S-Adenosyl-L-methionine + 2 Reduced [2Fe-2S] ferredoxin + 8 H+ <=> Enzyme N6-(dihydrolipoyl)lysine + [Fe-S] cluster scaffold protein + 2 Hydrogen sulfide + 4 Fe2+ + 2 L-Methionine + 2 5'-Deoxyadenosine + 2 Oxidized [2Fe-2S] ferredoxin (R12423, EC 2.8.1.8). Catalysed by lipoyl synthase: lipA (N7E70_018690).
(3) From the substrate of step 1: Octanoyl-[acp] <=> [Glycine cleavage system H]-N6-octanoyl-L-lysine. Octanoyl-[acp] + Glycine cleavage system H <=> [Glycine cleavage system H]-N6-octanoyl-L-lysine + Acyl-carrier protein (R12428, EC 2.3.1.181). Catalysed by lipoyl(octanoyl) transferase: lipB.
(4) [Glycine cleavage system H]-N6-octanoyl-L-lysine <=> Dihydrolipoylprotein. [Glycine cleavage system H]-N6-octanoyl-L-lysine + [Fe-S] cluster scaffold protein carrying a [4Fe-4S]2+ cluster + 2 S-Adenosyl-L-methionine + 2 Reduced [2Fe-2S] ferredoxin + 8 H+ <=> Dihydrolipoylprotein + [Fe-S] cluster scaffold protein + 2 Hydrogen sulfide + 4 Fe2+ + 2 L-Methionine + 2 5'-Deoxyadenosine + 2 Oxidized [2Fe-2S] ferredoxin (R12424, EC 2.8.1.8). Catalysed by lipoyl synthase: lipA.

Pyrimidine deoxyribonucleotide biosynthesis, UDP => dTTP (module M00938, complete in this genome):
(1) UDP <=> dUDP. Reaction R02018.
(2) dUDP <=> dUTP. ATP + dUDP <=> ADP + dUTP (R02331, EC 2.7.4.6). Catalysed by nucleoside-diphosphate kinase: ndk (N7E70_022375).
(3) dUTP <=> dUMP. dUTP + H2O <=> dUMP + Diphosphate (R02100, EC 3.6.1.23). Catalysed by dUTP diphosphatase: dut (N7E70_002325).
(4) dUMP <=> dTMP. Reaction R02101 or R06613.
(5) dTMP <=> dTDP. ATP + dTMP <=> ADP + dTDP (R02094, EC 2.7.4.9). Catalysed by dTMP kinase: tmk (N7E70_017240).
(6) dTDP <=> dTTP. ATP + dTDP <=> ADP + dTTP (R02093, EC 2.7.4.6). Catalysed by nucleoside-diphosphate kinase: ndk.

Ornithine biosynthesis, glutamate => ornithine (module M00028, complete in this genome):
(1) L-Glutamate <=> N-Acetyl-L-glutamate. Reaction R00259.
(2) N-Acetyl-L-glutamate <=> N-Acetyl-L-glutamate 5-phosphate. ATP + N-Acetyl-L-glutamate <=> ADP + N-Acetyl-L-glutamate 5-phosphate (R02649, EC 2.7.2.8). Catalysed by acetylglutamate kinase: argB (N7E70_026965).
(3) N-Acetyl-L-glutamate 5-phosphate <=> N-Acetyl-L-glutamate 5-semialdehyde. N-Acetyl-L-glutamate 5-semialdehyde + Orthophosphate + NADP+ <=> N-Acetyl-L-glutamate 5-phosphate + NADPH + H+ (R03443, EC 1.2.1.38). Catalysed by N-acetyl-gamma-glutamyl-phosphate reductase: argC (N7E70_019860).
(4) N-Acetyl-L-glutamate 5-semialdehyde <=> N-Acetylornithine. N-Acetylornithine + 2-Oxoglutarate <=> N-Acetyl-L-glutamate 5-semialdehyde + L-Glutamate (R02283, EC 2.6.1.11). Catalysed by acetylornithine/N-succinyldiaminopimelate aminotransferase: N7E70_026290.
(5) N-Acetylornithine <=> L-Ornithine. Reaction R00669 or R02282.

Coenzyme A biosynthesis, pantothenate => CoA (module M00120, complete in this genome):
(1) Pantothenate <=> D-4'-Phosphopantothenate. ATP + Pantothenate <=> ADP + D-4'-Phosphopantothenate (R03018, EC 2.7.1.33). Catalysed by type I pantothenate kinase: coaA (N7E70_003630).
(2) D-4'-Phosphopantothenate <=> (R)-4'-Phosphopantothenoyl-L-cysteine. Reaction R04230 or R04231.
(3) (R)-4'-Phosphopantothenoyl-L-cysteine <=> Pantetheine 4'-phosphate. Reaction R03269.
(4) Pantetheine 4'-phosphate <=> Dephospho-CoA. ATP + Pantetheine 4'-phosphate <=> Diphosphate + Dephospho-CoA (R03035, EC 2.7.7.3). Catalysed by pantetheine-phosphate adenylyltransferase: coaD (N7E70_018430).
(5) Dephospho-CoA <=> CoA. ATP + Dephospho-CoA <=> ADP + CoA (R00130, EC 2.7.1.24). Catalysed by dephospho-CoA kinase: coaE (N7E70_003735).

Betaine biosynthesis, choline => betaine (module M00555, complete in this genome):
(1) Choline <=> Betaine aldehyde. Choline + Acceptor <=> Betaine aldehyde + Reduced acceptor (R01025, EC 1.1.99.1). Catalysed by choline dehydrogenase: betA (N7E70_023555).
(2) Betaine aldehyde <=> Betaine. Betaine aldehyde + NAD+ + H2O <=> Betaine + NADH + 2 H+ (R02565, EC 1.2.1.8). Catalysed by betaine-aldehyde dehydrogenase: betB (N7E70_023560). Alternatively: Betaine aldehyde + NADP+ + H2O <=> Betaine + NADPH + 2 H+ (R02566, EC 1.2.1.8). Catalysed by betaine-aldehyde dehydrogenase: betB.

Glycogen biosynthesis, glucose-1P => glycogen/starch (module M00854, complete in this genome):
(1) D-Glucose 1-phosphate <=> UDP-glucose. Reaction R00289.
(2) UDP-glucose <=> Amylose. Reaction R00292.
(3) From the substrate of step 1: D-Glucose 1-phosphate <=> ADP-glucose. ATP + D-Glucose 1-phosphate <=> Diphosphate + ADP-glucose (R00948, EC 2.7.7.27). Catalysed by glucose-1-phosphate adenylyltransferase: glgC (N7E70_023630).
(4) ADP-glucose <=> Amylose. ADP-glucose + Amylose <=> ADP + Amylose (R02421, EC 2.4.1.21). Catalysed by starch synthase: glgA (N7E70_023625).
(5) Amylose <=> Starch (R02110, EC 2.4.1.18). Catalysed by 1,4-alpha-glucan branching enzyme: glgB (N7E70_023635).

Cysteine biosynthesis, serine => cysteine (module M00021, complete in this genome):
(1) L-Serine <=> O-Acetyl-L-serine. L-Serine + Acetyl-CoA <=> O-Acetyl-L-serine + CoA (R00586, EC 2.3.1.30). Catalysed by serine O-acetyltransferase: cysE (N7E70_015590).
(2) O-Acetyl-L-serine + Hydrogen sulfide <=> L-Cysteine. O-Acetyl-L-serine + Hydrogen sulfide <=> L-Cysteine + Acetate (R00897, EC 2.5.1.47). Catalysed by cysteine synthase: N7E70_005405.

Adenine ribonucleotide biosynthesis, IMP => ADP,ATP (module M00049, complete in this genome):
(1) IMP <=> N6-(1,2-Dicarboxyethyl)-AMP. Reaction R01135.
(2) N6-(1,2-Dicarboxyethyl)-AMP <=> AMP. N6-(1,2-Dicarboxyethyl)-AMP <=> Fumarate + AMP (R01083, EC 4.3.2.2). Catalysed by adenylosuccinate lyase: purB.
(3) AMP => ADP. Reaction R00127 or R00333.
(4) ADP <=> ATP. ATP + NDP <=> ADP + Nucleoside triphosphate (R00331, EC 2.7.4.6). Catalysed by nucleoside-diphosphate kinase: ndk.

Polyamine biosynthesis, arginine => ornithine => putrescine (module M00134, complete in this genome):
(1) L-Arginine <=> L-Ornithine. L-Arginine + H2O <=> L-Ornithine + Urea (R00551, EC 3.5.3.1). Catalysed by arginase: rocF (N7E70_004240).
(2) L-Ornithine <=> Putrescine. L-Ornithine <=> Putrescine + CO2 (R00670, EC 4.1.1.17). Catalysed by ornithine decarboxylase: N7E70_013080.

Proline biosynthesis, glutamate => proline (module M00015, complete in this genome):
(1) L-Glutamate <=> L-Glutamyl 5-phosphate. ATP + L-Glutamate <=> ADP + L-Glutamyl 5-phosphate (R00239, EC 2.7.2.11). Catalysed by glutamate 5-kinase: proB (N7E70_005850).
(2) L-Glutamyl 5-phosphate <=> L-Glutamate 5-semialdehyde. Reaction R03313.
(3) L-Glutamate 5-semialdehyde <=> (S)-1-Pyrroline-5-carboxylate. L-Glutamate 5-semialdehyde <=> (S)-1-Pyrroline-5-carboxylate + H2O (R03314). Non-enzymatic.
(4) (S)-1-Pyrroline-5-carboxylate <=> L-Proline. L-Proline + NADP+ <=> (S)-1-Pyrroline-5-carboxylate + NADPH + H+ (R01251, EC 1.5.1.2). Catalysed by pyrroline-5-carboxylate reductase: proC (N7E70_025890).

dTDP-L-Rha biosynthesis, Glc-1P => dTDP-L-Rha (module M00793, complete in this genome):
(1) D-Glucose 1-phosphate <=> dTDP-glucose. Reaction R02328.
(2) dTDP-glucose <=> dTDP-4-oxo-6-deoxy-D-glucose. dTDP-glucose <=> dTDP-4-oxo-6-deoxy-D-glucose + H2O (R06513, EC 4.2.1.46). Catalysed by dTDP-glucose 4,6-dehydratase: rfbB (N7E70_005785).
(3) dTDP-4-oxo-6-deoxy-D-glucose <=> dTDP-4-dehydro-beta-L-rhamnose. Reaction R06514.
(4) dTDP-4-dehydro-beta-L-rhamnose <=> dTDP-L-rhamnose. dTDP-L-rhamnose + NADP+ <=> dTDP-4-dehydro-beta-L-rhamnose + NADPH + H+ (R02777, EC 1.1.1.133). Catalysed by dTDP-4-dehydrorhamnose reductase: rfbD (N7E70_005790).

Proline degradation, proline => glutamate (module M00970, complete in this genome):
(1) L-Proline <=> (S)-1-Pyrroline-5-carboxylate. L-Proline + Quinone <=> (S)-1-Pyrroline-5-carboxylate + Hydroquinone (R01253, EC 1.5.5.2). Catalysed by RHH-type transcriptional regulator, proline utilization regulon repressor / proline dehydrogenase / delta 1-pyrroline-5-carboxylate dehydrogenase: putA (N7E70_014560).
(2) (S)-1-Pyrroline-5-carboxylate <=> L-Glutamate 5-semialdehyde. L-Glutamate 5-semialdehyde <=> (S)-1-Pyrroline-5-carboxylate + H2O (R03314). Non-enzymatic.
(3) L-Glutamate 5-semialdehyde <=> L-Glutamate. L-Glutamate 5-semialdehyde + NADP+ + H2O <=> L-Glutamate + NADPH + H+ (R13148, EC 1.2.1.88). Catalysed by RHH-type transcriptional regulator, proline utilization regulon repressor / proline dehydrogenase / delta 1-pyrroline-5-carboxylate dehydrogenase: putA.

Reductive pentose phosphate cycle (Calvin cycle) (module M00165, partly present):
(1) CO2 + D-Ribulose 1,5-bisphosphate <=> 3-Phospho-D-glycerate. Reaction R00024.
(2) 3-Phospho-D-glycerate <=> 3-Phospho-D-glyceroyl phosphate. Reaction R01512.
(3) 3-Phospho-D-glyceroyl phosphate <=> D-Glyceraldehyde 3-phosphate. Reaction R01061 (gap), as in step 6 of module M00001.
(4) D-Glyceraldehyde 3-phosphate <=> Glycerone phosphate. Reaction R01015 (tpiA), as in step 5 of module M00001.
(5) D-Glyceraldehyde 3-phosphate + Glycerone phosphate <=> D-Fructose 1,6-bisphosphate. Reaction R01068 (N7E70_007060), as in step 4 of module M00001.
(6) D-Fructose 1,6-bisphosphate <=> D-Fructose 6-phosphate. D-Fructose 1,6-bisphosphate + H2O <=> D-Fructose 6-phosphate + Orthophosphate (R00762, EC 3.1.3.11). Catalysed by fructose-1,6-bisphosphatase II / sedoheptulose-1,7-bisphosphatase: glpX (N7E70_016450).
(7) D-Fructose 6-phosphate + D-Glyceraldehyde 3-phosphate <=> D-Erythrose 4-phosphate + D-Xylulose 5-phosphate. Reaction R01067 (tkt), as in step 8 of module M00004.
(8) D-Erythrose 4-phosphate + Glycerone phosphate <=> Sedoheptulose 1,7-bisphosphate. Sedoheptulose 1,7-bisphosphate <=> Glycerone phosphate + D-Erythrose 4-phosphate (R01829, EC 4.1.2.13). Catalysed by fructose-bisphosphate aldolase, class I: N7E70_007060.
(9) From the product of step 7: D-Erythrose 4-phosphate + D-Fructose 6-phosphate <=> Sedoheptulose 7-phosphate + D-Glyceraldehyde 3-phosphate. Reaction R08575 (fsa), as in step 7 of module M00004.
(10) From the product of step 8: Sedoheptulose 1,7-bisphosphate <=> Sedoheptulose 7-phosphate. Sedoheptulose 1,7-bisphosphate + H2O <=> Sedoheptulose 7-phosphate + Orthophosphate (R01845, EC 3.1.3.11, 3.1.3.37). Catalysed by fructose-1,6-bisphosphatase II / sedoheptulose-1,7-bisphosphatase: glpX.
(11) Sedoheptulose 7-phosphate + D-Glyceraldehyde 3-phosphate <=> D-Ribose 5-phosphate + D-Xylulose 5-phosphate. Reaction R01641 (tkt), as in step 6 of module M00004.
(12) D-Ribose 5-phosphate <=> D-Ribulose 5-phosphate. Reaction R01056 (rpiA), as in step 5 of module M00004.
(13) From the product of step 11: D-Xylulose 5-phosphate <=> D-Ribulose 5-phosphate. Reaction R01529 (rpe), as in step 4 of module M00004.
(14) D-Ribulose 5-phosphate <=> D-Ribulose 1,5-bisphosphate. Reaction R01523.

Reductive citrate cycle (Arnon-Buchanan cycle) (module M00173, partly present):
(1) Acetyl-CoA <=> Pyruvate. Reaction R01196 or R10866.
(2) Pyruvate <=> Phosphoenolpyruvate. ATP + Pyruvate + Orthophosphate <=> AMP + Phosphoenolpyruvate + Diphosphate (R00206, EC 2.7.9.1). Catalysed by pyruvate, orthophosphate dikinase: ppdK (N7E70_023735).
(3) Phosphoenolpyruvate <=> Oxaloacetate. Reaction R00345.
  Alternative to steps 2-3: Pyruvate <=> Oxaloacetate. ATP + Pyruvate + HCO3- <=> ADP + Orthophosphate + Oxaloacetate (R00344, EC 6.4.1.1). Catalysed by pyruvate carboxylase: pyc (N7E70_006020).
(4) Oxaloacetate <=> (S)-Malate. Reaction R00342 (mdh), as in step 7 of module M00011.
(5) (S)-Malate <=> Fumarate. Reaction R01082 (fumC), as in step 6 of module M00011.
(6) Fumarate <=> Succinate. Reaction R02164 (sdhA, sdhD), as in step 5 of module M00011.
(7) Succinate <=> Succinyl-CoA. Reaction R00405 (sucD, sucC), as in step 4 of module M00011.
(8) Succinyl-CoA <=> 2-Oxoglutarate. Reaction R01197 (N7E70_028625), as in the alternative to steps 1-2 of module M00011.
(9) 2-Oxoglutarate <=> Isocitrate. Reaction R00267.
(10) Isocitrate <=> cis-Aconitate. Reaction R01900 (acnA), as in step 3 of module M00012.
(11) cis-Aconitate <=> Citrate. Reaction R01325 (acnA), as in step 2 of module M00012.
(12) Citrate <=> (3S)-Citryl-CoA. Reaction R01322.
(13) (3S)-Citryl-CoA <=> Oxaloacetate + Acetyl-CoA. Reaction R00354.

KDO2-lipid A biosynthesis, Raetz pathway, LpxL-LpxM type (module M00060, partly present):
(1) UDP-N-acetyl-alpha-D-glucosamine <=> UDP-3-O-(3-hydroxytetradecanoyl)-N-acetylglucosamine. (3R)-3-Hydroxytetradecanoyl-[acyl-carrier protein] + UDP-N-acetyl-alpha-D-glucosamine <=> Acyl-carrier protein + UDP-3-O-(3-hydroxytetradecanoyl)-N-acetylglucosamine (R04567, EC 2.3.1.129). Catalysed by UDP-N-acetylglucosamine acyltransferase: lpxA (N7E70_018840).
(2) UDP-3-O-(3-hydroxytetradecanoyl)-N-acetylglucosamine <=> UDP-3-O-(3-hydroxytetradecanoyl)-D-glucosamine. UDP-3-O-(3-hydroxytetradecanoyl)-N-acetylglucosamine + H2O <=> UDP-3-O-(3-hydroxytetradecanoyl)-D-glucosamine + Acetate (R04587, EC 3.5.1.108). Catalysed by UDP-3-O-[3-hydroxymyristoyl] N-acetylglucosamine deacetylase: lpxC (N7E70_013230).
(3) UDP-3-O-(3-hydroxytetradecanoyl)-D-glucosamine <=> UDP-2,3-bis(3-hydroxytetradecanoyl)glucosamine. UDP-3-O-(3-hydroxytetradecanoyl)-D-glucosamine + (3R)-3-Hydroxytetradecanoyl-[acyl-carrier protein] <=> UDP-2,3-bis(3-hydroxytetradecanoyl)glucosamine + Acyl-carrier protein (R04550, EC 2.3.1.191). Catalysed by UDP-3-O-[3-hydroxymyristoyl] glucosamine N-acyltransferase: lpxD (N7E70_018850).
(4) UDP-2,3-bis(3-hydroxytetradecanoyl)glucosamine <=> Lipid X. Reaction R04549.
(5) UDP-2,3-bis(3-hydroxytetradecanoyl)glucosamine + Lipid X <=> Lipid A disaccharide. UDP-2,3-bis(3-hydroxytetradecanoyl)glucosamine + Lipid X <=> UDP + Lipid A disaccharide (R04606, EC 2.4.1.182). Catalysed by lipid-A-disaccharide synthase: lpxB (N7E70_018830).
(6) Lipid A disaccharide <=> 2,3,2'3'-Tetrakis(3-hydroxytetradecanoyl)-D-glucosaminyl-1,6-beta-D-glucosamine 1,4'-bisphosphate. ATP + Lipid A disaccharide <=> ADP + 2,3,2'3'-Tetrakis(3-hydroxytetradecanoyl)-D-glucosaminyl-1,6-beta-D-glucosamine 1,4'-bisphosphate (R04657, EC 2.7.1.130). Catalysed by tetraacyldisaccharide 4'-kinase: lpxK (N7E70_020695).
(7) 2,3,2'3'-Tetrakis(3-hydroxytetradecanoyl)-D-glucosaminyl-1,6-beta-D-glucosamine 1,4'-bisphosphate <=> 3-Deoxy-D-manno-octulosonyl-lipid IV(A). 2,3,2'3'-Tetrakis(3-hydroxytetradecanoyl)-D-glucosaminyl-1,6-beta-D-glucosamine 1,4'-bisphosphate + CMP-3-deoxy-D-manno-octulosonate <=> 3-Deoxy-D-manno-octulosonyl-lipid IV(A) + CMP (R04658, EC 2.4.99.12). Catalysed by 3-deoxy-D-manno-octulosonic-acid transferase: waaA (N7E70_020700).
(8) 3-Deoxy-D-manno-octulosonyl-lipid IV(A) <=> KDO2-lipid IVA. 3-Deoxy-D-manno-octulosonyl-lipid IV(A) + CMP-3-deoxy-D-manno-octulosonate <=> KDO2-lipid IVA + CMP (R05074, EC 2.4.99.13). Catalysed by 3-deoxy-D-manno-octulosonic-acid transferase: waaA.
(9) KDO2-lipid IVA <=> Lauroyl-KDO2-lipid IV(A). Reaction R05146.
(10) Lauroyl-KDO2-lipid IV(A) <=> KDO2-lipid A. Reaction R05075.

Heme biosynthesis, plants and bacteria, glutamate => heme (module M00121, partly present):
(1) L-Glutamate <=> L-Glutamyl-tRNA(Glu). tRNA(Glu) + L-Glutamate + ATP <=> L-Glutamyl-tRNA(Glu) + Diphosphate + AMP (R05578, EC 6.1.1.17). Catalysed by glutamyl-tRNA synthetase: gltX (N7E70_018820), gltX (N7E70_019205).
(2) L-Glutamyl-tRNA(Glu) <=> (S)-4-Amino-5-oxopentanoate. Reaction R04109.
(3) (S)-4-Amino-5-oxopentanoate <=> 5-Aminolevulinate. Reaction R02272.
(4) 5-Aminolevulinate <=> Porphobilinogen. 2 5-Aminolevulinate <=> Porphobilinogen + 2 H2O (R00036, EC 4.2.1.24). Catalysed by porphobilinogen synthase: hemB (N7E70_020075).
(5) Porphobilinogen <=> Hydroxymethylbilane. 4 Porphobilinogen + H2O <=> Hydroxymethylbilane + 4 Ammonia (R00084, EC 2.5.1.61). Catalysed by hydroxymethylbilane synthase: hemC (N7E70_004940).
(6) Hydroxymethylbilane <=> Uroporphyrinogen III. Reaction R03165.
(7) Uroporphyrinogen III <=> Coproporphyrinogen III. Uroporphyrinogen III <=> Coproporphyrinogen III + 4 CO2 (R03197, EC 4.1.1.37). Catalysed by uroporphyrinogen decarboxylase: hemE (N7E70_003755).
(8) Coproporphyrinogen III <=> Protoporphyrinogen IX. Coproporphyrinogen III + Oxygen <=> Protoporphyrinogen IX + 2 CO2 + 2 H2O (R03220, EC 1.3.3.3). Catalysed by coproporphyrinogen III oxidase: hemF (N7E70_011340). Alternatively: Coproporphyrinogen III + 2 S-Adenosyl-L-methionine <=> Protoporphyrinogen IX + 2 CO2 + 2 L-Methionine + 2 5'-Deoxyadenosine (R06895, EC 1.3.98.3). Catalysed by oxygen-independent coproporphyrinogen III oxidase: hemN (N7E70_003855), hemN (N7E70_025065).
(9) Protoporphyrinogen IX <=> Protoporphyrin. Reaction R03222 or R09489 or R12605.
(10) Protoporphyrin <=> Heme. Protoporphyrin + Fe2+ <=> Heme + 2 H+ (R00310, EC 4.98.1.1). Catalysed by protoporphyrin/coproporphyrin ferrochelatase: hemH (N7E70_009970).

Cobalamin biosynthesis, cobyrinate a,c-diamide => cobalamin (module M00122, partly present):
(1) Cob(II)yrinate a,c diamide <=> Adenosyl cobyrinate a,c diamide. 2 ATP + 2 Cob(II)yrinate a,c diamide + [Reduced NADPH---hemoprotein reductase] <=> 2 Triphosphate + 2 Adenosyl cobyrinate a,c diamide + [Oxidized NADPH---hemoprotein reductase] (R12184, EC 2.5.1.17). Catalysed by cob(I)alamin adenosyltransferase: cobO (N7E70_014010).
(2) Adenosyl cobyrinate a,c diamide <=> Adenosyl cobyrinate hexaamide. Reaction R05225.
(3) Adenosyl cobyrinate hexaamide <=> Adenosyl cobinamide. ATP + Adenosyl cobyrinate hexaamide + (R)-1-Aminopropan-2-ol <=> ADP + Orthophosphate + Adenosyl cobinamide (R07302, EC 6.3.1.10). Catalysed by cobalamin biosynthesis protein CobC: cobD (N7E70_014020); adenosylcobinamide-phosphate synthase: cbiB (N7E70_014015).
(4) Adenosyl cobinamide <=> Adenosyl cobinamide phosphate. Adenosyl cobinamide + ATP <=> Adenosyl cobinamide phosphate + ADP (R05221, EC 2.7.1.156). Catalysed by adenosylcobinamide kinase / adenosylcobinamide-phosphate guanylyltransferase: cobU (N7E70_014005). Alternatively: Adenosyl cobinamide + GTP <=> Adenosyl cobinamide phosphate + GDP (R06558, EC 2.7.1.156). Catalysed by adenosylcobinamide kinase / adenosylcobinamide-phosphate guanylyltransferase: cobU.
  Alternative to steps 3-4: Adenosyl cobyrinate hexaamide <=> Adenosyl cobinamide phosphate. Adenosyl cobyrinate hexaamide + D-1-Aminopropan-2-ol O-phosphate + ATP <=> Adenosyl cobinamide phosphate + ADP + Orthophosphate (R06529, EC 6.3.1.10). Catalysed by cobalamin biosynthesis protein CobC: cobD; adenosylcobinamide-phosphate synthase: cbiB.
(5) Adenosyl cobinamide phosphate <=> Adenosine-GDP-cobinamide. Adenosyl cobinamide phosphate + GTP <=> Adenosine-GDP-cobinamide + Diphosphate (R05222, EC 2.7.7.62). Catalysed by adenosylcobinamide kinase / adenosylcobinamide-phosphate guanylyltransferase: cobU.
(6) New starting compound: Dimethylbenzimidazole <=> N1-(5-Phospho-alpha-D-ribosyl)-5,6-dimethylbenzimidazole. Reaction R04148.
(7) N1-(5-Phospho-alpha-D-ribosyl)-5,6-dimethylbenzimidazole <=> alpha-Ribazole. Reaction R04594.
(8) Adenosine-GDP-cobinamide + alpha-Ribazole <=> Cobamide coenzyme. Cobamide coenzyme + GMP <=> Adenosine-GDP-cobinamide + alpha-Ribazole (R05223, EC 2.7.8.26). Catalysed by adenosylcobinamide-GDP ribazoletransferase: N7E70_013730.

Siroheme biosynthesis, glutamyl-tRNA => siroheme (module M00846, partly present):
(1) L-Glutamyl-tRNA(Glu) <=> (S)-4-Amino-5-oxopentanoate. Reaction R04109.
(2) (S)-4-Amino-5-oxopentanoate <=> 5-Aminolevulinate. Reaction R02272.
(3) 5-Aminolevulinate <=> Porphobilinogen. Reaction R00036 (hemB), as in step 4 of module M00121.
(4) Porphobilinogen <=> Hydroxymethylbilane. Reaction R00084 (hemC), as in step 5 of module M00121.
(5) Hydroxymethylbilane <=> Uroporphyrinogen III. Reaction R03165.
(6) Uroporphyrinogen III <=> Precorrin 2. 2 S-Adenosyl-L-methionine + Uroporphyrinogen III <=> 2 S-Adenosyl-L-homocysteine + Precorrin 2 (R03194, EC 2.1.1.107). Catalysed by uroporphyrin-III C-methyltransferase / precorrin-2 dehydrogenase / sirohydrochlorin ferrochelatase: cysG (N7E70_001365); uroporphyrin-III C-methyltransferase: cobA (N7E70_013740).
(7) Precorrin 2 <=> Sirohydrochlorin. Precorrin 2 + NAD+ <=> Sirohydrochlorin + NADH + H+ (R03947, EC 1.3.1.76). Catalysed by uroporphyrin-III C-methyltransferase / precorrin-2 dehydrogenase / sirohydrochlorin ferrochelatase: cysG.
(8) Sirohydrochlorin <=> Siroheme. Siroheme + 2 H+ <=> Fe2+ + Sirohydrochlorin (R02864, EC 4.99.1.4). Catalysed by uroporphyrin-III C-methyltransferase / precorrin-2 dehydrogenase / sirohydrochlorin ferrochelatase: cysG.
